Pathway: Nicotinate and nicotinamide metabolism - Blattabacterium sp. (Cryptocercus kyebangensis)
KEGG pathway blck00760
Organism: Blattabacterium sp. (Cryptocercus kyebangensis) (Prokaryotes > Bacteria > Bacteroidota > Blattabacterium)
Derived from the reference map by orthology, which does not show that the pathway is active here.
Class: Metabolism > Metabolism of cofactors and vitamins

[Reactions]
  Deamino-NAD+ => NAD+. ATP + Deamino-NAD+ + Ammonia <=> AMP + Diphosphate + NAD+ (R00189, EC 6.3.1.5). Catalysed by NAD+ synthase: nadE (DM815_02825).
  Succinate semialdehyde => Succinate. Succinate semialdehyde + NAD+ + H2O <=> Succinate + NADH + H+ (R00713, EC 1.2.1.16). Catalysed by succinate-semialdehyde dehydrogenase / glutarate-semialdehyde dehydrogenase: DM815_00555.
  Succinate semialdehyde => Succinate. Succinate semialdehyde + NADP+ + H2O <=> Succinate + NADPH + H+ (R00714, EC 1.2.1.16, 1.2.1.79). Catalysed by succinate-semialdehyde dehydrogenase / glutarate-semialdehyde dehydrogenase: DM815_00555.
  Nicotinate D-ribonucleotide <=> Nicotinate. Nicotinate D-ribonucleotide + Diphosphate + ADP + Orthophosphate <=> Nicotinate + 5-Phospho-alpha-D-ribose 1-diphosphate + ATP + H2O + H+ (R01724, EC 6.3.4.21). Catalysed by nicotinate phosphoribosyltransferase: pncB (DM815_01020).
  Nicotinate D-ribonucleotide => Nicotinate D-ribonucleoside. Nicotinate D-ribonucleotide + H2O <=> Nicotinate D-ribonucleoside + Orthophosphate (R03346, EC 3.1.3.5). Catalysed by 5'/3'-nucleotidase: DM815_02435.
  Nicotinate D-ribonucleoside <=> Nicotinate. Nicotinate D-ribonucleoside + Orthophosphate <=> Nicotinate + alpha-D-Ribose 1-phosphate + H+ (R02295, EC 2.4.2.1). Catalysed by purine-nucleoside phosphorylase: DM815_01860.
  NAD+ => NADP+. ATP + NAD+ <=> ADP + NADP+ (R00104, EC 2.7.1.23). Catalysed by NAD+ kinase: DM815_00405.
  Nicotinamide D-ribonucleotide => Nicotinamide-beta-riboside. Nicotinamide D-ribonucleotide + H2O <=> Nicotinamide-beta-riboside + Orthophosphate (R02323, EC 3.1.3.5). Catalysed by 5'/3'-nucleotidase: DM815_02435.
  Nicotinamide-beta-riboside <=> Nicotinamide. Nicotinamide-beta-riboside + Orthophosphate <=> Nicotinamide + alpha-D-Ribose 1-phosphate (R02294, EC 2.4.2.1). Catalysed by purine-nucleoside phosphorylase: DM815_01860.
